One subsystem of AGORA2 Escherichia coli DEC4A, a genome-scale metabolic model of Escherichia coli DEC4A, version 2.01: 1135 reactions (part 5 of 6).

reaction | equation | compartment | EC | gene rule | PMID
mannitol transport via PEP:Pyr PTS, periplasmatic | D-Mannitol [periplasm] + Phosphoenolpyruvate [cytosol] → D-Mannitol 1-phosphate [cytosol] + Pyruvate [cytosol] | several | - | - | -
3-(n-Morpholino)Propanesulfonic Acid diffusion extracellular to periplasm | 3-(n-Morpholino)Propanesulfonic Acid [extracellular space] ⇌ 3-(n-Morpholino)Propanesulfonic Acid [periplasm] | several | - | - | -
MOPS transport via ABC system, periplasmatic | ATP [cytosol] + H2O [cytosol] + 3-(n-Morpholino)Propanesulfonic Acid [periplasm] → ADP [cytosol] + H+ [cytosol] + 3-(n-Morpholino)Propanesulfonic Acid [cytosol] + phosphate [cytosol] | several | - | - | -
Menaquinone 7 secretion, periplasmatic | Menaquinone 7 [cytosol] → Menaquinone 7 [periplasm] | several | - | - | -
Menaquinone 7 diffusion extracellular to periplasm | Menaquinone 7 [extracellular space] ⇌ Menaquinone 7 [periplasm] | several | - | - | -
Morphine 3-Glucuronide diffusion extracellular to periplasm | Morphine 3-Glucuronide [extracellular space] ⇌ Morphine 3-Glucuronide [periplasm] | several | - | - | -
Glucuronate transport in via proton symport Morphine 3-Glucuronide, periplasmatic | H+ [periplasm] + Morphine 3-Glucuronide [periplasm] → H+ [cytosol] + Morphine 3-Glucuronide [cytosol] | several | - | - | -
Morphine 6-Glucuronide diffusion extracellular to periplasm | Morphine 6-Glucuronide [extracellular space] ⇌ Morphine 6-Glucuronide [periplasm] | several | - | - | -
Glucuronate transport in via proton symport Morphine 6-Glucuronide, periplasmatic | H+ [periplasm] + Morphine 6-Glucuronide [periplasm] → H+ [cytosol] + Morphine 6-Glucuronide [cytosol] | several | - | - | -
beta-glucuronidase reaction product export Morphine, periplasmatic | Morphine [cytosol] → Morphine [periplasm] | several | - | - | -
Morphine diffusion extracellular to periplasm | Morphine [extracellular space] ⇌ Morphine [periplasm] | several | - | - | -
methanesulfonate diffusion extracellular to periplasm | methanesulfonate [extracellular space] ⇌ methanesulfonate [periplasm] | several | - | - | -
methanesulfonate transport via ABC system (periplasm), periplasmatic | ATP [cytosol] + H2O [cytosol] + methanesulfonate [periplasm] → ADP [cytosol] + H+ [cytosol] + methanesulfonate [cytosol] + phosphate [cytosol] | several | - | - | -
Transport of Thf, Extracellular , periplasmatic | 5-Methyltetrahydrofolate [cytosol] → 5-Methyltetrahydrofolate [periplasm] | several | - | - | -
Metronidazole Beta-D-Glucuronide diffusion extracellular to periplasm | Metronidazole Beta-D-Glucuronide [extracellular space] ⇌ Metronidazole Beta-D-Glucuronide [periplasm] | several | - | - | -
Glucuronate transport in via proton symport Metronidazole Beta-D-Glucuronide, periplasmatic | H+ [periplasm] + Metronidazole Beta-D-Glucuronide [periplasm] → H+ [cytosol] + Metronidazole Beta-D-Glucuronide [cytosol] | several | - | - | -
beta-glucuronidase reaction product export Metronidazole, periplasmatic | Metronidazole [cytosol] → Metronidazole [periplasm] | several | - | - | -
Metronidazole diffusion extracellular to periplasm | Metronidazole [extracellular space] ⇌ Metronidazole [periplasm] | several | - | - | -
Sodium diffusion extracellular to periplasm | Sodium [extracellular space] ⇌ Sodium [periplasm] | several | - | - | -
Nicotinic acid transport by proton symport reversible, periplasmatic | H+ [cytosol] + Nicotinate [cytosol] ⇌ H+ [periplasm] + Nicotinate [periplasm] | several | - | - | -
Nicotinate diffusion extracellular to periplasm | Nicotinate [extracellular space] ⇌ Nicotinate [periplasm] | several | - | - | -
Sodium Proton Antiporter (H:Na Is 1:1), periplasmatic | H+ [periplasm] + Sodium [cytosol] ⇌ H+ [cytosol] + Sodium [periplasm] | several | - | - | -
Nicotinamide transport by proton symport reversible, periplasmatic | H+ [cytosol] + Nicotinamide [cytosol] ⇌ H+ [periplasm] + Nicotinamide [periplasm] | several | - | - | -
Nicotinamide diffusion extracellular to periplasm | Nicotinamide [extracellular space] ⇌ Nicotinamide [periplasm] | several | - | - | -
Nitrosochloramphenicol diffusion extracellular to periplasm | Nitrosochloramphenicol [extracellular space] ⇌ Nitrosochloramphenicol [periplasm] | several | - | - | -
Transport of Ammonium ion, periplasmatic | Ammonium [periplasm] ⇌ Ammonium [cytosol] | several | - | - | -
Ammonium diffusion extracellular to periplasm | Ammonium [extracellular space] ⇌ Ammonium [periplasm] | several | - | - | -
NMN diffusion extracellular to periplasm | NMN [extracellular space] ⇌ NMN [periplasm] | several | - | - | -
NMN permease, periplasmatic | NMN [periplasm] → NMN [cytosol] | several | - | - | -
Nitrite diffusion extracellular to periplasm | Nitrite [extracellular space] ⇌ Nitrite [periplasm] | several | - | - | -
nitrite transport in via proton symport, irreversible, periplasmatic | H+ [periplasm] + Nitrite [periplasm] → H+ [cytosol] + Nitrite [cytosol] | several | - | - | -
nitrate transport in via nitrite antiport, periplasmatic | Nitrite [cytosol] + Nitrate [periplasm] → Nitrite [periplasm] + Nitrate [cytosol] | several | - | - | -
Nitrate diffusion extracellular to periplasm | Nitrate [extracellular space] ⇌ Nitrate [periplasm] | several | - | - | -
nitrate transport via ABC system, periplasmatic | ATP [cytosol] + H2O [cytosol] + Nitrate [periplasm] → ADP [cytosol] + H+ [cytosol] + Nitrate [cytosol] + phosphate [cytosol] | several | 3.6.3.26 | - | -
nitrate transport in via proton symport, periplasmatic | H+ [periplasm] + Nitrate [periplasm] → H+ [cytosol] + Nitrate [cytosol] | several | - | - | -
Nisoldipine (M5) Glucuronide diffusion extracellular to periplasm | Nisoldipine (M5) Glucuronide [extracellular space] ⇌ Nisoldipine (M5) Glucuronide [periplasm] | several | - | - | -
Glucuronate transport in via proton symport Nisoldipine (M5) Glucuronide, periplasmatic | H+ [periplasm] + Nisoldipine (M5) Glucuronide [periplasm] → H+ [cytosol] + Nisoldipine (M5) Glucuronide [cytosol] | several | - | - | -
beta-glucuronidase reaction product export Nisoldipine (M5), periplasmatic | Nisoldipine (M5) [cytosol] → Nisoldipine (M5) [periplasm] | several | - | - | -
Nisoldipine (M5) diffusion extracellular to periplasm | Nisoldipine (M5) [extracellular space] ⇌ Nisoldipine (M5) [periplasm] | several | - | - | -
Norverapamil Glucuronide diffusion extracellular to periplasm | Norverapamil Glucuronide [extracellular space] ⇌ Norverapamil Glucuronide [periplasm] | several | - | - | -
Glucuronate transport in via proton symport Norverapamil Glucuronide, periplasmatic | H+ [periplasm] + Norverapamil Glucuronide [periplasm] → H+ [cytosol] + Norverapamil Glucuronide [cytosol] | several | - | - | -
Norverapamil diffusion extracellular to periplasm | Norverapamil [extracellular space] ⇌ Norverapamil [periplasm] | several | - | - | -
Nitrazepam, Benzalin, Neozepam diffusion extracellular to periplasm | Nitrazepam, Benzalin, Neozepam [extracellular space] ⇌ Nitrazepam, Benzalin, Neozepam [periplasm] | several | - | - | -
N-Hydroxylated Phenacetin Glucuronide diffusion extracellular to periplasm | N-Hydroxylated Phenacetin Glucuronide [extracellular space] ⇌ N-Hydroxylated Phenacetin Glucuronide [periplasm] | several | - | - | -
Glucuronate transport in via proton symport N-Hydroxylated Phenacetin Glucuronide, periplasmatic | N-Hydroxylated Phenacetin Glucuronide [periplasm] + H+ [periplasm] → N-Hydroxylated Phenacetin Glucuronide [cytosol] + H+ [cytosol] | several | - | - | -
beta-glucuronidase reaction product export N-Hydroxylated Phenacetin, periplasmatic | N-Hydroxylated Phenacetin [cytosol] → N-Hydroxylated Phenacetin [periplasm] | several | - | - | -
N-Hydroxylated Phenacetin diffusion extracellular to periplasm | N-Hydroxylated Phenacetin [extracellular space] ⇌ N-Hydroxylated Phenacetin [periplasm] | several | - | - | -
O2 transport in via diffusion, periplasmatic | O2 [periplasm] → O2 [cytosol] | several | - | - | -
O2 diffusion extracellular to periplasm | O2 [extracellular space] ⇌ O2 [periplasm] | several | - | - | -
octadecanoate (n-C18:0) diffusion extracellular to periplasm | octadecanoate (n-C18:0) [extracellular space] ⇌ octadecanoate (n-C18:0) [periplasm] | several | - | - | -
Octadecanoate transport via proton symport, periplasmatic | H+ [periplasm] + octadecanoate (n-C18:0) [periplasm] → H+ [cytosol] + octadecanoate (n-C18:0) [cytosol] | several | - | - | -
O-Desmethylepigalantamine Glucuronide diffusion extracellular to periplasm | O-Desmethylepigalantamine Glucuronide [extracellular space] ⇌ O-Desmethylepigalantamine Glucuronide [periplasm] | several | - | - | -
Glucuronate transport in via proton symport O-Desmethylepigalantamine Glucuronide, periplasmatic | H+ [periplasm] + O-Desmethylepigalantamine Glucuronide [periplasm] → H+ [cytosol] + O-Desmethylepigalantamine Glucuronide [cytosol] | several | - | - | -
beta-glucuronidase reaction product export O-Desmethylepigalantamine, periplasmatic | O-Desmethylepigalantamine [cytosol] → O-Desmethylepigalantamine [periplasm] | several | - | - | -
O-Desmethylepigalantamine diffusion extracellular to periplasm | O-Desmethylepigalantamine [extracellular space] ⇌ O-Desmethylepigalantamine [periplasm] | several | - | - | -
O-Desmethylgalantamine Glucuronide diffusion extracellular to periplasm | O-Desmethylgalantamine Glucuronide [extracellular space] ⇌ O-Desmethylgalantamine Glucuronide [periplasm] | several | - | - | -
Glucuronate transport in via proton symport O-Desmethylgalantamine Glucuronide, periplasmatic | H+ [periplasm] + O-Desmethylgalantamine Glucuronide [periplasm] → H+ [cytosol] + O-Desmethylgalantamine Glucuronide [cytosol] | several | - | - | -
beta-glucuronidase reaction product export O-Desmethylgalantamine, periplasmatic | O-Desmethylgalantamine [cytosol] → O-Desmethylgalantamine [periplasm] | several | - | - | -
O-Desmethylgalantamine diffusion extracellular to periplasm | O-Desmethylgalantamine [extracellular space] ⇌ O-Desmethylgalantamine [periplasm] | several | - | - | -
Etravarine Monohydroxylated Glucuronide (M7) diffusion extracellular to periplasm | Etravarine Monohydroxylated Glucuronide (M7) [extracellular space] ⇌ Etravarine Monohydroxylated Glucuronide (M7) [periplasm] | several | - | - | -
Glucuronate transport in via proton symport Etravarine Monohydroxylated Glucuronide (M7), periplasmatic | H+ [periplasm] + Etravarine Monohydroxylated Glucuronide (M7) [periplasm] → H+ [cytosol] + Etravarine Monohydroxylated Glucuronide (M7) [cytosol] | several | - | - | -
beta-glucuronidase reaction product export Etravarine Monohydroxylated (M1  M2  M3), periplasmatic | Etravarine Monohydroxylated (M1, M2, M3) [cytosol] → Etravarine Monohydroxylated (M1, M2, M3) [periplasm] | several | - | - | -
Etravarine Monohydroxylated (M1, M2, M3) diffusion extracellular to periplasm | Etravarine Monohydroxylated (M1, M2, M3) [extracellular space] ⇌ Etravarine Monohydroxylated (M1, M2, M3) [periplasm] | several | - | - | -
Phenobarbital O-Glucuronide diffusion extracellular to periplasm | Phenobarbital O-Glucuronide [extracellular space] ⇌ Phenobarbital O-Glucuronide [periplasm] | several | - | - | -
Glucuronate transport in via proton symport Phenobarbital O-Glucuronide, periplasmatic | H+ [periplasm] + Phenobarbital O-Glucuronide [periplasm] → H+ [cytosol] + Phenobarbital O-Glucuronide [cytosol] | several | - | - | -
beta-glucuronidase reaction product export P-Hydroxyphenobarbital, periplasmatic | P-Hydroxyphenobarbital [cytosol] → P-Hydroxyphenobarbital [periplasm] | several | - | - | -
P-Hydroxyphenobarbital diffusion extracellular to periplasm | P-Hydroxyphenobarbital [extracellular space] ⇌ P-Hydroxyphenobarbital [periplasm] | several | - | - | -
Oxalate secretion by diffusion, periplasmatic | oxalate(2-) [cytosol] → oxalate(2-) [periplasm] | several | - | - | -
oxalate(2-) diffusion extracellular to periplasm | oxalate(2-) [extracellular space] ⇌ oxalate(2-) [periplasm] | several | - | - | -
phenylacetate diffusion extracellular to periplasm | phenylacetate [extracellular space] ⇌ phenylacetate [periplasm] | several | - | - | -
phenylacetate transport in via proton symporter, periplasmatic | H+ [periplasm] + phenylacetate [periplasm] ⇌ H+ [cytosol] + phenylacetate [cytosol] | several | - | - | -
Lead diffusion extracellular to periplasm | Lead [extracellular space] ⇌ Lead [periplasm] | several | - | - | -
Lead (Pb+2) ABC transporter, periplasmatic | ATP [cytosol] + H2O [cytosol] + Lead [cytosol] → ADP [cytosol] + H+ [cytosol] + Lead [periplasm] + phosphate [cytosol] | several | - | - | -
p-Cresol diffusion extracellular to periplasm | p-Cresol [extracellular space] ⇌ p-Cresol [periplasm] | several | - | - | -
p-cresol transport via proton symport, periplasmatic | H+ [periplasm] + p-Cresol [periplasm] ⇌ H+ [cytosol] + p-Cresol [cytosol] | several | - | - | -
Protoheme diffusion extracellular to periplasm | Protoheme [extracellular space] ⇌ Protoheme [periplasm] | several | - | - | -
Heme transport via ABC system, periplasmatic | ATP [cytosol] + H2O [cytosol] + Protoheme [periplasm] → ADP [cytosol] + H+ [cytosol] + Protoheme [cytosol] + phosphate [cytosol] | several | - | - | -
L-phenylalanine diffusion extracellular to periplasm | L-phenylalanine [extracellular space] ⇌ L-phenylalanine [periplasm] | several | - | - | -
L-phenylalanine transport via proton symport, periplasmatic | H+ [periplasm] + L-phenylalanine [periplasm] → H+ [cytosol] + L-phenylalanine [cytosol] | several | - | - | -
Transport of L-Phenylalanine  via Diffusion, periplasmatic | L-phenylalanine [periplasm] ⇌ L-phenylalanine [cytosol] | several | - | - | -
3-(3-Hydroxyphenyl)Propionate Glucuronide diffusion extracellular to periplasm | 3-(3-Hydroxyphenyl)Propionate Glucuronide [extracellular space] ⇌ 3-(3-Hydroxyphenyl)Propionate Glucuronide [periplasm] | several | - | - | -
Glucuronate transport in via proton symport 3-(3-Hydroxyphenyl)Propionate Glucuronide, periplasmatic | H+ [periplasm] + 3-(3-Hydroxyphenyl)Propionate Glucuronide [periplasm] → H+ [cytosol] + 3-(3-Hydroxyphenyl)Propionate Glucuronide [cytosol] | several | - | - | -
beta-glucuronidase reaction product export 3-(3-hydroxyphenyl)propionate, periplasmatic | p-hydroxyphenylpropionic acid [cytosol] → p-hydroxyphenylpropionic acid [periplasm] | several | - | - | -
p-hydroxyphenylpropionic acid diffusion extracellular to periplasm | p-hydroxyphenylpropionic acid [extracellular space] ⇌ p-hydroxyphenylpropionic acid [periplasm] | several | - | - | -
Phenacetin Glucuronide diffusion extracellular to periplasm | Phenacetin Glucuronide [extracellular space] ⇌ Phenacetin Glucuronide [periplasm] | several | - | - | -
Glucuronate transport in via proton symport Phenacetin Glucuronide, periplasmatic | H+ [periplasm] + Phenacetin Glucuronide [periplasm] → H+ [cytosol] + Phenacetin Glucuronide [cytosol] | several | - | - | -
Pimelate diffusion extracellular to periplasm | Pimelate [extracellular space] ⇌ Pimelate [periplasm] | several | - | - | -
pimelate transport via diffusion, reversible, periplasmatic | Pimelate [periplasm] ⇌ Pimelate [cytosol] | several | - | - | -
phosphate transport via ABC system, periplasmatic | ATP [cytosol] + H2O [cytosol] + phosphate [periplasm] → ADP [cytosol] + H+ [cytosol] + 2 phosphate [cytosol] | several | - | - | -
Transport of Orthophosphate, periplasmatic | H+ [periplasm] + phosphate [periplasm] ⇌ H+ [cytosol] + phosphate [cytosol] | several | - | - | -
hydrogenphosphate diffusion extracellular to periplasm | phosphate [extracellular space] ⇌ phosphate [periplasm] | several | - | - | -
(R)-Pantothenate diffusion extracellular to periplasm | (R)-Pantothenate [extracellular space] ⇌ (R)-Pantothenate [periplasm] | several | - | - | -
Pantothenate sodium symporter, periplasmatic | Sodium [periplasm] + (R)-Pantothenate [periplasm] → Sodium [cytosol] + (R)-Pantothenate [cytosol] | several | - | - | -
Propionate transport via proton symport reversible, periplasmatic | H+ [cytosol] + Propionate [cytosol] ⇌ H+ [periplasm] + Propionate [periplasm] | several | - | - | -
propionate diffusion extracellular to periplasm | Propionate [extracellular space] ⇌ Propionate [periplasm] | several | - | - | -
Diphosphate exporter, periplasmatic | Diphosphate [cytosol] → Diphosphate [periplasm] | several | - | - | -
Diphosphate diffusion extracellular to periplasm | Diphosphate [extracellular space] ⇌ Diphosphate [periplasm] | several | - | - | -
Phenylpropanoate diffusion extracellular to periplasm | Phenylpropanoate [extracellular space] ⇌ Phenylpropanoate [periplasm] | several | - | - | -
3-phenylpropionate transport via proton symport, reversible, periplasmatic | H+ [periplasm] + Phenylpropanoate [periplasm] ⇌ H+ [cytosol] + Phenylpropanoate [cytosol] | several | - | - | -
Probenecid Acyl Beta-D-Glucuronide diffusion extracellular to periplasm | Probenecid Acyl Beta-D-Glucuronide [extracellular space] ⇌ Probenecid Acyl Beta-D-Glucuronide [periplasm] | several | - | - | -
Glucuronate transport in via proton symport Probenecid Acyl Beta-D-Glucuronide, periplasmatic | H+ [periplasm] + Probenecid Acyl Beta-D-Glucuronide [periplasm] → H+ [cytosol] + Probenecid Acyl Beta-D-Glucuronide [cytosol] | several | - | - | -
beta-glucuronidase reaction product export Probenecid, periplasmatic | Probenecid [cytosol] → Probenecid [periplasm] | several | - | - | -
Probenecid diffusion extracellular to periplasm | Probenecid [extracellular space] ⇌ Probenecid [periplasm] | several | - | - | -
Prontosil Glucuronide diffusion extracellular to periplasm | Prontosil Glucuronide [extracellular space] ⇌ Prontosil Glucuronide [periplasm] | several | - | - | -
Glucuronate transport in via proton symport Prontosil Glucuronide, periplasmatic | H+ [periplasm] + Prontosil Glucuronide [periplasm] → H+ [cytosol] + Prontosil Glucuronide [cytosol] | several | - | - | -
beta-glucuronidase reaction product export Prontosil, periplasmatic | Prontosil [cytosol] → Prontosil [periplasm] | several | - | - | -
Prontosil diffusion extracellular to periplasm | Prontosil [extracellular space] ⇌ Prontosil [periplasm] | several | - | - | -
Propranolol Glucuronide diffusion extracellular to periplasm | Propranolol Glucuronide [extracellular space] ⇌ Propranolol Glucuronide [periplasm] | several | - | - | -
Glucuronate transport in via proton symport Propranolol Glucuronide, periplasmatic | H+ [periplasm] + Propranolol Glucuronide [periplasm] → H+ [cytosol] + Propranolol Glucuronide [cytosol] | several | - | - | -
beta-glucuronidase reaction product export Propranolol, periplasmatic | Propranolol [cytosol] → Propranolol [periplasm] | several | - | - | -
Propranolol diffusion extracellular to periplasm | Propranolol [extracellular space] ⇌ Propranolol [periplasm] | several | - | - | -
L-proline diffusion extracellular to periplasm | L-proline [extracellular space] ⇌ L-proline [periplasm] | several | - | - | -
Transport of Proline via Pat4, periplasmatic | L-proline [periplasm] ⇌ L-proline [cytosol] | several | - | - | -
L-proline transport via ABC system, periplasmatic | ATP [cytosol] + H2O [cytosol] + L-proline [periplasm] → ADP [cytosol] + H+ [cytosol] + phosphate [cytosol] + L-proline [cytosol] | several | - | - | -
L proline transport in via proton symport, periplasmatic | H+ [periplasm] + L-proline [periplasm] → H+ [cytosol] + L-proline [cytosol] | several | - | - | -
Na+/Proline-L Symporter, periplasmatic | Sodium [periplasm] + L-proline [periplasm] → Sodium [cytosol] + L-proline [cytosol] | several | - | - | -
Paroxetine Mii Glucuronide diffusion extracellular to periplasm | Paroxetine Mii Glucuronide [extracellular space] ⇌ Paroxetine Mii Glucuronide [periplasm] | several | - | - | -
Glucuronate transport in via proton symport Paroxetine Mii Glucuronide, periplasmatic | H+ [periplasm] + Paroxetine Mii Glucuronide [periplasm] → H+ [cytosol] + Paroxetine Mii Glucuronide [cytosol] | several | - | - | -
beta-glucuronidase reaction product export Paroxetine Mii, periplasmatic | Paroxetine Mii [cytosol] → Paroxetine Mii [periplasm] | several | - | - | -
Paroxetine Mii diffusion extracellular to periplasm | Paroxetine Mii [extracellular space] ⇌ Paroxetine Mii [periplasm] | several | - | - | -
Paroxetine Mi Glucuronide diffusion extracellular to periplasm | Paroxetine Mi Glucuronide [extracellular space] ⇌ Paroxetine Mi Glucuronide [periplasm] | several | - | - | -
Glucuronate transport in via proton symport Paroxetine Mi Glucuronide, periplasmatic | H+ [periplasm] + Paroxetine Mi Glucuronide [periplasm] → H+ [cytosol] + Paroxetine Mi Glucuronide [cytosol] | several | - | - | -
beta-glucuronidase reaction product export Paroxetine Mi, periplasmatic | Paroxetine Mi [cytosol] → Paroxetine Mi [periplasm] | several | - | - | -
Paroxetine Mi diffusion extracellular to periplasm | Paroxetine Mi [extracellular space] ⇌ Paroxetine Mi [periplasm] | several | - | - | -
pitavastatin-glucuronide diffusion extracellular to periplasm | pitavastatin-glucuronide [extracellular space] ⇌ pitavastatin-glucuronide [periplasm] | several | - | - | -
Glucuronate transport in via proton symport pitavastatin-glucuronide, periplasmatic | H+ [periplasm] + pitavastatin-glucuronide [periplasm] → H+ [cytosol] + pitavastatin-glucuronide [cytosol] | several | - | - | -
beta-glucuronidase reaction product export pitavastatin, periplasmatic | pitavastatin [cytosol] → pitavastatin [periplasm] | several | - | - | -
pitavastatin diffusion extracellular to periplasm | pitavastatin [extracellular space] ⇌ pitavastatin [periplasm] | several | - | - | -
pravastatin glucuronide diffusion extracellular to periplasm | pravastatin glucuronide [extracellular space] ⇌ pravastatin glucuronide [periplasm] | several | - | - | -
Glucuronate transport in via proton symport pravastatin glucuronide, periplasmatic | H+ [periplasm] + pravastatin glucuronide [periplasm] → H+ [cytosol] + pravastatin glucuronide [cytosol] | several | - | - | -
beta-glucuronidase reaction product export pravastatin, periplasmatic | pravastatin [cytosol] → pravastatin [periplasm] | several | - | - | -
pravastatin diffusion extracellular to periplasm | pravastatin [extracellular space] ⇌ pravastatin [periplasm] | several | - | - | -
Pyridoxamine diffusion extracellular to periplasm | Pyridoxamine [extracellular space] ⇌ Pyridoxamine [periplasm] | several | - | - | -
Pyridoxamine transport via ECF transporter, periplasmatic | ATP [cytosol] + H2O [cytosol] + Pyridoxamine [periplasm] → ADP [cytosol] + H+ [cytosol] + phosphate [cytosol] + Pyridoxamine [cytosol] | several | - | - | -
Pyridoxine diffusion extracellular to periplasm | Pyridoxine [extracellular space] ⇌ Pyridoxine [periplasm] | several | - | - | -
Pyridoxine transport via ECF transporter, periplasmatic | ATP [cytosol] + H2O [cytosol] + Pyridoxine [periplasm] → ADP [cytosol] + H+ [cytosol] + phosphate [cytosol] + Pyridoxine [cytosol] | several | - | - | -
Pyridoxal diffusion extracellular to periplasm | Pyridoxal [extracellular space] ⇌ Pyridoxal [periplasm] | several | - | - | -
Pyridoxal transport via ECF transporter, periplasmatic | ATP [cytosol] + H2O [cytosol] + Pyridoxal [periplasm] → ADP [cytosol] + H+ [cytosol] + phosphate [cytosol] + Pyridoxal [cytosol] | several | - | - | -
Lactam N-Glucuronide Of R406 diffusion extracellular to periplasm | Lactam N-Glucuronide Of R406 [extracellular space] ⇌ Lactam N-Glucuronide Of R406 [periplasm] | several | - | - | -
Glucuronate transport in via proton symport Lactam N-Glucuronide Of R406, periplasmatic | H+ [periplasm] + Lactam N-Glucuronide Of R406 [periplasm] → H+ [cytosol] + Lactam N-Glucuronide Of R406 [cytosol] | several | - | - | -
beta-glucuronidase reaction product export R406, periplasmatic | R406 [cytosol] → R406 [periplasm] | several | - | - | -
R406 diffusion extracellular to periplasm | R406 [extracellular space] ⇌ R406 [periplasm] | several | - | - | -
Glucuronide R529 diffusion extracellular to periplasm | Glucuronide R529 [extracellular space] ⇌ Glucuronide R529 [periplasm] | several | - | - | -
Glucuronate transport in via proton symport Glucuronide R529, periplasmatic | H+ [periplasm] + Glucuronide R529 [periplasm] → H+ [cytosol] + Glucuronide R529 [cytosol] | several | - | - | -
beta-glucuronidase reaction product export R529, periplasmatic | R529 [cytosol] → R529 [periplasm] | several | - | - | -
R529 diffusion extracellular to periplasm | R529 [extracellular space] ⇌ R529 [periplasm] | several | - | - | -
R788 (Fostamatinib) diffusion extracellular to periplasm | R788 (Fostamatinib) [extracellular space] ⇌ R788 (Fostamatinib) [periplasm] | several | - | - | -
regorafenib-N-?î?Ö-glucuronide diffusion extracellular to periplasm | regorafenib-N-ß-glucuronide [extracellular space] ⇌ regorafenib-N-ß-glucuronide [periplasm] | several | - | - | -
Glucuronate transport in via proton symport regorafenib-glucuronide, periplasmatic | H+ [periplasm] + regorafenib-N-ß-glucuronide [periplasm] → H+ [cytosol] + regorafenib-N-ß-glucuronide [cytosol] | several | - | - | -
beta-glucuronidase reaction product export regorafenib, periplasmatic | Regorafenib [cytosol] → Regorafenib [periplasm] | several | - | - | -
Regorafenib diffusion extracellular to periplasm | Regorafenib [extracellular space] ⇌ Regorafenib [periplasm] | several | - | - | -
Repaglinide Acyl-Beta-D-Glucuronide diffusion extracellular to periplasm | Repaglinide Acyl-Beta-D-Glucuronide [extracellular space] ⇌ Repaglinide Acyl-Beta-D-Glucuronide [periplasm] | several | - | - | -
Glucuronate transport in via proton symport Repaglinide Acyl-Beta-D-Glucuronide, periplasmatic | H+ [periplasm] + Repaglinide Acyl-Beta-D-Glucuronide [periplasm] → H+ [cytosol] + Repaglinide Acyl-Beta-D-Glucuronide [cytosol] | several | - | - | -
beta-glucuronidase reaction product export Repaglinide, periplasmatic | Repaglinide [cytosol] → Repaglinide [periplasm] | several | - | - | -
Repaglinide diffusion extracellular to periplasm | Repaglinide [extracellular space] ⇌ Repaglinide [periplasm] | several | - | - | -
Riboflavin diffusion extracellular to periplasm | Riboflavin [extracellular space] ⇌ Riboflavin [periplasm] | several | - | - | -
riboflavin transport in via proton symport reversible, periplasmatic | H+ [periplasm] + Riboflavin [periplasm] ⇌ H+ [cytosol] + Riboflavin [cytosol] | several | - | - | -
D-ribose diffusion extracellular to periplasm | D-ribose [extracellular space] ⇌ D-ribose [periplasm] | several | - | - | -
D-ribose transport via ABC system, periplasmatic | ATP [cytosol] + H2O [cytosol] + D-ribose [periplasm] → ADP [cytosol] + H+ [cytosol] + phosphate [cytosol] + D-ribose [cytosol] | several | 3.6.3.17 | - | -
D-ribose transport out via ABC system, periplasmatic | ATP [cytosol] + H2O [cytosol] + D-ribose [cytosol] → ADP [cytosol] + H+ [cytosol] + phosphate [cytosol] + D-ribose [periplasm] | several | - | - | -
SKF 104557 Carbamyl Glucuronide diffusion extracellular to periplasm | SKF 104557 Carbamyl Glucuronide [extracellular space] ⇌ SKF 104557 Carbamyl Glucuronide [periplasm] | several | - | - | -
Glucuronate transport in via proton symport SKF 104557 Carbamyl Glucuronide, periplasmatic | H+ [periplasm] + SKF 104557 Carbamyl Glucuronide [periplasm] → H+ [cytosol] + SKF 104557 Carbamyl Glucuronide [cytosol] | several | - | - | -
beta-glucuronidase reaction product export SKF 104557  (N-Despropyl Ropinirole), periplasmatic | SKF 104557 (N-Despropyl Ropinirole) [cytosol] → SKF 104557 (N-Despropyl Ropinirole) [periplasm] | several | - | - | -
SKF 104557  (N-Despropyl Ropinirole) diffusion extracellular to periplasm | SKF 104557 (N-Despropyl Ropinirole) [extracellular space] ⇌ SKF 104557 (N-Despropyl Ropinirole) [periplasm] | several | - | - | -
SKF 96990 Glucuronide diffusion extracellular to periplasm | SKF 96990 Glucuronide [extracellular space] ⇌ SKF 96990 Glucuronide [periplasm] | several | - | - | -
Glucuronate transport in via proton symport SKF 96990 Glucuronide, periplasmatic | H+ [periplasm] + SKF 96990 Glucuronide [periplasm] → H+ [cytosol] + SKF 96990 Glucuronide [cytosol] | several | - | - | -
beta-glucuronidase reaction product export SKF 96990, periplasmatic | SKF 96990 [cytosol] → SKF 96990 [periplasm] | several | - | - | -
SKF 96990 diffusion extracellular to periplasm | SKF 96990 [extracellular space] ⇌ SKF 96990 [periplasm] | several | - | - | -
SKF 89124 Glucuronide diffusion extracellular to periplasm | SKF 89124 Glucuronide [extracellular space] ⇌ SKF 89124 Glucuronide [periplasm] | several | - | - | -
Glucuronate transport in via proton symport SKF 89124 Glucuronide, periplasmatic | H+ [periplasm] + SKF 89124 Glucuronide [periplasm] → H+ [cytosol] + SKF 89124 Glucuronide [cytosol] | several | - | - | -
beta-glucuronidase reaction product export Hydroxy Ropinirole, periplasmatic | Hydroxy Ropinirole [cytosol] → Hydroxy Ropinirole [periplasm] | several | - | - | -
Hydroxy Ropinirole diffusion extracellular to periplasm | Hydroxy Ropinirole [extracellular space] ⇌ Hydroxy Ropinirole [periplasm] | several | - | - | -
rosuvastatin-glucuronide diffusion extracellular to periplasm | rosuvastatin-glucuronide [extracellular space] ⇌ rosuvastatin-glucuronide [periplasm] | several | - | - | -
Glucuronate transport in via proton symport rosuvastatin-glucuronide, periplasmatic | H+ [periplasm] + rosuvastatin-glucuronide [periplasm] → H+ [cytosol] + rosuvastatin-glucuronide [cytosol] | several | - | - | -
beta-glucuronidase reaction product export rosuvastatin, periplasmatic | rosuvastatin [cytosol] → rosuvastatin [periplasm] | several | - | - | -
rosuvastatin diffusion extracellular to periplasm | rosuvastatin [extracellular space] ⇌ rosuvastatin [periplasm] | several | - | - | -
R-6-Hydroxywarfarin Glucuronate diffusion extracellular to periplasm | R-6-Hydroxywarfarin Glucuronate [extracellular space] ⇌ R-6-Hydroxywarfarin Glucuronate [periplasm] | several | - | - | -
Glucuronate transport in via proton symport R-6-Hydroxywarfarin Glucuronate, periplasmatic | R-6-Hydroxywarfarin Glucuronate [periplasm] + H+ [periplasm] → R-6-Hydroxywarfarin Glucuronate [cytosol] + H+ [cytosol] | several | - | - | -
beta-glucuronidase reaction product export R-6-Hydroxywarfarin, periplasmatic | R-6-Hydroxywarfarin [cytosol] → R-6-Hydroxywarfarin [periplasm] | several | - | - | -
R-6-Hydroxywarfarin diffusion extracellular to periplasm | R-6-Hydroxywarfarin [extracellular space] ⇌ R-6-Hydroxywarfarin [periplasm] | several | - | - | -
R-7-Hydroxy Warfarin Glucuronate diffusion extracellular to periplasm | R-7-Hydroxy Warfarin Glucuronate [extracellular space] ⇌ R-7-Hydroxy Warfarin Glucuronate [periplasm] | several | - | - | -
Glucuronate transport in via proton symport R-7-Hydroxy Warfarin Glucuronate, periplasmatic | R-7-Hydroxy Warfarin Glucuronate [periplasm] + H+ [periplasm] → R-7-Hydroxy Warfarin Glucuronate [cytosol] + H+ [cytosol] | several | - | - | -
beta-glucuronidase reaction product export R-7-Hydroxywarfarin, periplasmatic | R-7-Hydroxywarfarin [cytosol] → R-7-Hydroxywarfarin [periplasm] | several | - | - | -
R-7-Hydroxywarfarin diffusion extracellular to periplasm | R-7-Hydroxywarfarin [extracellular space] ⇌ R-7-Hydroxywarfarin [periplasm] | several | - | - | -
R-8-Hydroxywarfarin Glucuronate diffusion extracellular to periplasm | R-8-Hydroxywarfarin Glucuronate [extracellular space] ⇌ R-8-Hydroxywarfarin Glucuronate [periplasm] | several | - | - | -
Glucuronate transport in via proton symport R-8-Hydroxywarfarin Glucuronate, periplasmatic | R-8-Hydroxywarfarin Glucuronate [periplasm] + H+ [periplasm] → R-8-Hydroxywarfarin Glucuronate [cytosol] + H+ [cytosol] | several | - | - | -
beta-glucuronidase reaction product export R-8-Hydroxywarfarin, periplasmatic | R-8-Hydroxywarfarin [cytosol] → R-8-Hydroxywarfarin [periplasm] | several | - | - | -
R-8-Hydroxywarfarin diffusion extracellular to periplasm | R-8-Hydroxywarfarin [extracellular space] ⇌ R-8-Hydroxywarfarin [periplasm] | several | - | - | -
Salicin diffusion extracellular to periplasm | Salicin [extracellular space] ⇌ Salicin [periplasm] | several | - | - | -
salicin transport via PEP:Pyr PTS, periplasmatic | Phosphoenolpyruvate [cytosol] + Salicin [periplasm] → Pyruvate [cytosol] + Salicin 6-phosphate [cytosol] | several | - | - | -
D-glucitol diffusion extracellular to periplasm | D-glucitol [extracellular space] ⇌ D-glucitol [periplasm] | several | - | - | -
D sorbitol transport via PEPPyr PTS, periplasmatic | Phosphoenolpyruvate [cytosol] + D-glucitol [periplasm] → Pyruvate [cytosol] + D-Sorbitol 6-phosphate [cytosol] | several | - | - | -
beta-glucuronidase reaction product export Sb-611855 (Intermediate Of M3), periplasmatic | Sb-611855 (Intermediate Of M3) [cytosol] → Sb-611855 (Intermediate Of M3) [periplasm] | several | - | - | -
Sb-611855 (Intermediate Of M3) diffusion extracellular to periplasm | Sb-611855 (Intermediate Of M3) [extracellular space] ⇌ Sb-611855 (Intermediate Of M3) [periplasm] | several | - | - | -
beta-glucuronidase reaction product export Sb_Y (Intermediate Of M4), periplasmatic | Sb_Y (Intermediate Of M4) [cytosol] → Sb_Y (Intermediate Of M4) [periplasm] | several | - | - | -
Sb_Y (Intermediate Of M4) diffusion extracellular to periplasm | Sb_Y (Intermediate Of M4) [extracellular space] ⇌ Sb_Y (Intermediate Of M4) [periplasm] | several | - | - | -
SCH 488128 diffusion extracellular to periplasm | SCH 488128 [extracellular space] ⇌ SCH 488128 [periplasm] | several | - | - | -
Glucuronate transport in via proton symport SCH 488128, periplasmatic | H+ [periplasm] + SCH 488128 [periplasm] → H+ [cytosol] + SCH 488128 [cytosol] | several | - | - | -

Subsystem: Transport, periplasmatic